Thiamine metabolism - Corynebacterium diphtheriae NCTC11397
KEGG pathway cdip00730
Organism: Corynebacterium diphtheriae NCTC11397 (Prokaryotes > Bacteria > Actinomycetota > Corynebacterium)
The steps and any description are KEGG's general ones. This genome's genes are matched to them by orthology.
Class: Metabolism > Metabolism of cofactors and vitamins

Thiamine biosynthesis, prokaryotes, AIR (+ DXP/glycine) => TMP/TPP (module M00895, partly present):
(1) Sulfur-carrier protein => Adenylyl-[sulfur-carrier protein]. Reaction R07459. No gene is listed for this step.
(2) Adenylyl-[sulfur-carrier protein] => Thiocarboxy-[sulfur-carrier protein]. Reaction R07461. No gene is listed for this step.
(3) New starting compound: Glycine => Iminoglycine. Glycine + Oxygen <=> Iminoglycine + Hydrogen peroxide (R07463, EC 1.4.3.19). Catalysed by glycine oxidase: thiO (ERS451417_00036).
(4) 1-Deoxy-D-xylulose 5-phosphate + Iminoglycine + Thiocarboxy-[sulfur-carrier protein] => 2-[(2R,5Z)-2-Carboxy-4-methylthiazol-5(2H)-ylidene]ethyl phosphate. 1-Deoxy-D-xylulose 5-phosphate + Iminoglycine + Thiocarboxy-[sulfur-carrier protein] <=> 2-[(2R,5Z)-2-Carboxy-4-methylthiazol-5(2H)-ylidene]ethyl phosphate + Sulfur-carrier protein + 2 H2O (R10247, EC 2.8.1.10). Catalysed by thiazole synthase: thiG (ERS451417_00038).
(5) 2-[(2R,5Z)-2-Carboxy-4-methylthiazol-5(2H)-ylidene]ethyl phosphate => 2-(2-Carboxy-4-methylthiazol-5-yl)ethyl phosphate. Reaction R09977. No gene is listed for this step.
(6) New starting compound: Aminoimidazole ribotide => 4-Amino-2-methyl-5-(phosphooxymethyl)pyrimidine. Aminoimidazole ribotide + S-Adenosyl-L-methionine <=> 4-Amino-2-methyl-5-(phosphooxymethyl)pyrimidine + 5'-Deoxyadenosine + L-Methionine + Formate + CO (R03472, EC 4.1.99.17). Catalysed by phosphomethylpyrimidine synthase: thiC (ERS451417_00034).
(7) 4-Amino-2-methyl-5-(phosphooxymethyl)pyrimidine => 4-Amino-5-hydroxymethyl-2-methylpyrimidine diphosphate. ATP + 4-Amino-2-methyl-5-(phosphooxymethyl)pyrimidine <=> ADP + 4-Amino-5-hydroxymethyl-2-methylpyrimidine diphosphate (R04509, EC 2.7.4.7). Catalysed by hydroxymethylpyrimidine/phosphomethylpyrimidine kinase: thiD (ERS451417_00040).
(8) 4-Amino-5-hydroxymethyl-2-methylpyrimidine diphosphate + 2-(2-Carboxy-4-methylthiazol-5-yl)ethyl phosphate => Thiamin monophosphate. 4-Amino-5-hydroxymethyl-2-methylpyrimidine diphosphate + 2-(2-Carboxy-4-methylthiazol-5-yl)ethyl phosphate <=> Thiamin monophosphate + Diphosphate + CO2 (R10712, EC 2.5.1.3). Catalysed by thiamine-phosphate pyrophosphorylase: thiE (ERS451417_00035).
(9) Thiamin monophosphate => Thiamin diphosphate. ATP + Thiamin monophosphate <=> ADP + Thiamin diphosphate (R00617, EC 2.7.4.16). Catalysed by thiamine-monophosphate kinase: thiL (ERS451417_01048).

Thiamine salvage pathway, HMP/HET => TMP (module M00899, partly present):
(1) 5-(2-Hydroxyethyl)-4-methylthiazole => 4-Methyl-5-(2-phosphooxyethyl)thiazole. Reaction R04448. No gene is listed for this step.
(2) New starting compound: 4-Amino-5-hydroxymethyl-2-methylpyrimidine => 4-Amino-2-methyl-5-(phosphooxymethyl)pyrimidine. ATP + 4-Amino-5-hydroxymethyl-2-methylpyrimidine <=> ADP + 4-Amino-2-methyl-5-(phosphooxymethyl)pyrimidine (R03471, EC 2.7.1.49). Catalysed by hydroxymethylpyrimidine/phosphomethylpyrimidine kinase: thiD.
(3) 4-Amino-2-methyl-5-(phosphooxymethyl)pyrimidine => 4-Amino-5-hydroxymethyl-2-methylpyrimidine diphosphate. Reaction R04509 (thiD), as in step 7 of module M00895.
(4) 4-Amino-5-hydroxymethyl-2-methylpyrimidine diphosphate + 4-Methyl-5-(2-phosphooxyethyl)thiazole => Thiamin monophosphate. 4-Amino-5-hydroxymethyl-2-methylpyrimidine diphosphate + 4-Methyl-5-(2-phosphooxyethyl)thiazole <=> Diphosphate + Thiamin monophosphate (R03223, EC 2.5.1.3). Catalysed by thiamine-phosphate pyrophosphorylase: thiE.

Further reactions:
* Thiamin monophosphate => Thiamine. Thiamin monophosphate + H2O <=> Thiamine + Orthophosphate (R02135, EC 3.1.3.100). Catalysed by ribosome biogenesis GTPase / thiamine phosphate phosphatase: rsgA (ERS451417_00640).
* Thiamin diphosphate => Thiamin monophosphate. Thiamin diphosphate + H2O <=> Thiamin monophosphate + Orthophosphate (R00615, EC 3.6.1.-). Catalysed by ribosome biogenesis GTPase / thiamine phosphate phosphatase: rsgA.
* Thiamin diphosphate => Thiamin triphosphate. Thiamin diphosphate + ADP <=> Thiamin triphosphate + AMP (R11319, EC 2.7.4.3). Catalysed by adenylate kinase: adk (ERS451417_00475).
* D-Glyceraldehyde 3-phosphate + Pyruvate => 1-Deoxy-D-xylulose 5-phosphate. Pyruvate + D-Glyceraldehyde 3-phosphate <=> 1-Deoxy-D-xylulose 5-phosphate + CO2 (R05636, EC 2.2.1.7). Catalysed by 1-deoxy-D-xylulose-5-phosphate synthase: dxs (ERS451417_01420).
* [Enzyme]-cysteine + L-Cysteine => [Enzyme]-S-sulfanylcysteine. [Enzyme]-cysteine + L-Cysteine <=> [Enzyme]-S-sulfanylcysteine + L-Alanine (R07460, EC 2.8.1.7). Catalysed by cysteine desulfurase: iscS (ERS451417_00981).
